A KEGG organism pathway
Organism: Chryseobacterium sp. PMSZPI (Prokaryotes > Bacteria > Bacteroidota > Chryseobacterium)
Derived from the reference map by orthology, which does not show that the pathway is active here.
Only part of this genome's gene assignments is listed here.

## Reactions
  Pyruvate => (S)-2-Acetolactate. (S)-2-Acetolactate + CO2 <=> 2 Pyruvate (R00226, EC 2.2.1.6). Catalysed by acetolactate synthase I/II/III large subunit: ilvB (ACL0VS_15640).
  Crotonoyl-CoA <=> (S)-3-Hydroxybutanoyl-CoA. (S)-3-Hydroxybutanoyl-CoA <=> Crotonoyl-CoA + H2O (R03026, EC 4.2.1.150). Catalysed by short-chain-enoyl-CoA hydratase: ACL0VS_07610.

The pathway described above: Butanoate metabolism - Chryseobacterium sp. PMSZPI
KEGG pathway chrr00650
Class: Metabolism > Carbohydrate metabolism
